# Sulfur cycle - Saccharolobus islandicus L.D.8.5
KEGG pathway sii01320
Organism: Saccharolobus islandicus L.D.8.5 (Prokaryotes > Archaea > Thermoproteota > Saccharolobus)
The steps and any description are KEGG's general ones. This genome's genes are matched to them by orthology.
Only part of this genome's gene assignments is listed here.
Class: Pathway map

Reactions
Sulfate => Adenylyl sulfate. ATP + Sulfate <=> Diphosphate + Adenylyl sulfate (R00529, EC 2.7.7.4). Catalysed by sulfate adenylyltransferase: LD85_2729.
3'-Phosphoadenylyl sulfate => Sulfite. Thioredoxin + 3'-Phosphoadenylyl sulfate <=> Thioredoxin disulfide + Sulfite + Adenosine 3',5'-bisphosphate (R02021, EC 1.8.4.8). Catalysed by phosphoadenosine phosphosulfate reductase: LD85_2730.
Sulfur => Hydrogen sulfide. Sulfur + Reduced acceptor <=> Hydrogen sulfide + Acceptor (R03533). Catalysed by sulfur reductase molybdopterin subunit: LD85_0567; sulfur reductase FeS subunit: LD85_0568; sulfur reductase membrane anchor: LD85_0569.
Links Hydrogen sulfide and Sulfur. Hydrogen sulfide + NAD+ <=> Sulfur + NADH + H+ (R10419, EC 1.8.1.18). Catalysed by CoA-dependent NAD(P)H sulfur oxidoreductase: LD85_0095.
Links Hydrogen sulfide and Sulfur. Hydrogen sulfide + NADP+ <=> Sulfur + NADPH + H+ (R10438, EC 1.8.1.18). Catalysed by CoA-dependent NAD(P)H sulfur oxidoreductase: LD85_0095.

Other genes on the map
LD85_0806: thiosulfate dehydrogenase (quinone) small subunit [K16936; EC 1.8.5.2]

Modules complete in this genome
Sulfur reduction, sulfur => sulfide (M00986)
